# Cardiolipin Biosynthesis CL(i-12:0/a-15:0/17:0/20:0) (SMP0361877)

Organism: Homo sapiens
Category: Metabolite Pathway / Metabolic

## Reactions among these elements
1. Dihydroxyacetone phosphate + NADH => Glycerol 3-phosphate + NAD; catalysed by Glycerol-3-phosphate dehydrogenase [NAD(+)], cytoplasmic (GPD1)
2. Isododecanoyl-CoA + Glycerol 3-phosphate => Coenzyme A + LysoPA(i-12:0/0:0); catalysed by Glycerol-3-phosphate acyltransferase (GPAM)
3. LysoPA(i-12:0/0:0) + Anteisopentadecanoyl-CoA => PA(i-12:0/a-15:0) + Coenzyme A; catalysed by 1-Acyl-sn-glycerol-3-phosphate acyltransferase epsilon (AGPAT5)
4. Cytidine triphosphate + PA(i-12:0/a-15:0) => Pyrophosphate + CDP-DG(i-12:0/a-15:0); catalysed by Phosphatidate cytidylyltransferase 2 (CDS2)
5. CDP-DG(i-12:0/a-15:0) + Glycerol 3-phosphate => PGP(i-12:0/a-15:0) + Cytidine monophosphate; catalysed by CDP-diacylglycerol--glycerol-3-phosphate 3-phosphatidyltransferase, mitochondrial (PGS1)

## Proteins
Glycerol-3-phosphate dehydrogenase [NAD(+)], cytoplasmic (GPD1, P21695); 1-Acyl-sn-glycerol-3-phosphate acyltransferase epsilon (AGPAT5, Q9NUQ2); Phosphatidate cytidylyltransferase 2 (CDS2, O95674); CDP-diacylglycerol--glycerol-3-phosphate 3-phosphatidyltransferase, mitochondrial (PGS1, Q32NB8); Phosphatidylglycerophosphatase and protein-tyrosine phosphatase 1 (PTPMT1, Q8WUK0); Cardiolipin synthase (CRLS1, Q9UJA2); Glycerol-3-phosphate acyltransferase

## Genes in the diagram
GPAM

## Metabolites
Anteisopentadecanoyl-CoA; CDP-DG(i-12:0/a-15:0); Coenzyme A; Cytidine monophosphate; Cytidine triphosphate; Dihydroxyacetone phosphate; Glycerol 3-phosphate; Hydrogen Ion; Isododecanoyl-CoA; LysoPA(i-12:0/0:0); NAD; NADH; PA(i-12:0/a-15:0); PG(16:0/16:0); PGP(i-12:0/a-15:0); Phosphate; Pyrophosphate; Water

## Description
Cardiolipin (CL) is an important component of the inner mitochondrial membrane where it constitutes about 20% of the total lipid composition. It is essential for the optimal function of numerous enzymes that are involved in mitochondrial energy metabolism (Wikipedia). Cardiolipin biosynthesis occurs mainly in the mitochondria, but there also exists an alternative synthesis route for CDP-diacylglycerol that takes place in the endoplasmic reticulum. This second route may supplement this pathway. All membrane-localized enzymes are coloured dark green in the image. First, dihydroxyacetone phosphate (or glycerone phosphate) from glycolysis is used by the cytosolic enzyme glycerol-3-phosphate dehydrogenase [NAD(+)] to synthesize sn-glycerol 3-phosphate. Second, the mitochondrial outer membrane enzyme glycerol-3-phosphate acyltransferase esterifies an acyl-group to the sn-1 position of sn-glycerol 3-phosphate to form 1-acyl-sn-glycerol 3-phosphate (lysophosphatidic acid or LPA). Third, the enzyme 1-acyl-sn-glycerol-3-phosphate acyltransferase converts LPA into phosphatidic acid (PA or 1,2-diacyl-sn-glycerol 3-phosphate) by esterifying an acyl-group to the sn-2 position of the glycerol backbone. PA is then transferred to the inner mitochondrial membrane to continue cardiolipin synthesis. Fourth, magnesium-dependent phosphatidate cytidylyltransferase catalyzes the conversion of PA into CDP-diacylglycerol. Fifth, CDP-diacylglycerol--glycerol-3-phosphate 3-phosphatidyltransferase synthesizes phosphatidylglycerophosphate (PGP). Sixth, phosphatidylglycerophosphatase and protein-tyrosine phosphatase dephosphorylates PGP to form phosphatidylglycerol (PG). Last, cardiolipin synthase catalyzes the synthesis of cardiolipin by transferring a phosphatidyl group from a second CDP-diacylglycerol to PG. It requires a divalent metal cation cofactor.

## References
PMID 16678169, PMID 21173190, PMID 22409430, PMID 18238778, PMID 16460752, PMID 24549054, PMID 7772607, PMID 14702039, PMID 17974005